AGORA2 Escherichia coli PA24: Methionine and cysteine metabolism
Organism: Escherichia coli PA24
20 reactions and 22 genes.

1. Methyltransferase (5MTHCYST), EC 2.1.1.-
   5 Methyltetrahydropteroyltri L glutamate + S-Adenosyl-L-homocysteine + H+ <=> S-Adenosyl-L-methionine + Tetrahydropteroyltri L glutamate  (cytosol)
   Genes: ECPA24_RS03160

2. S-adenosylhomocysteine nucleosidase reversible (AHCYSNS_r), EC 3.2.2.9
   S-Adenosyl-L-homocysteine + H2O <=> Adenine + S-Ribosyl-L-homocysteine  (cytosol)
   Genes: ECPA24_RS23870 and ECPA24_RS23870

3. S-ribosylhomocysteine cleavage enzyme (RHCCE), EC 4.4.1.21
   S-Ribosyl-L-homocysteine => 4,5-dihydroxy-2,3-pentanedione + L-homocysteine  (cytosol)
   Genes: ECPA24_RS09090

4. Cystathionine Beta-Synthase (CYSTS), EC 4.2.1.22
   L-homocysteine + L-serine => L-cystathionine + H2O  (cytosol)
   Genes: 1005499.3.3042_5.peg or 1005499.3.3048_7.peg

5. cystathionine b-lyase (CYSTL), EC 4.4.1.8
   L-cystathionine + H2O => L-homocysteine + Ammonium + Pyruvate  (cytosol)
   Genes: ECPA24_RS07460

6. Methionine Synthase (METS), EC 2.1.1.13
   5-Methyltetrahydrofolate + L-homocysteine => H+ + L-methionine + 5,6,7,8-Tetrahydrofolate  (cytosol)
   Genes: 1005499.3.4733.peg

7. Methionine Adenosyltransferase (METAT), EC 2.5.1.6
   ATP + H2O + L-methionine => S-Adenosyl-L-methionine + phosphate + Diphosphate  (cytosol)
   Genes: ECPA24_RS07785

8. L-methionine-S-oxide reductase, reversible (METSOXR1r), EC 1.8.4.13, 1.8.4.14
   L-Methionine Sulfoxide + Reduced thioredoxin <=> H2O + L-methionine + Oxidized thioredoxin  (cytosol)
   Genes: ECPA24_RS01130

9. cysteine synthase (Thiosulfate) (CYSS3r), EC 2.5.1.47
   O-Acetyl-L-serine + Reduced thioredoxin + thiosulfate(2-) <=> Acetate + L-cysteine + H+ + Sulfite + Oxidized thioredoxin  (cytosol)
   Genes: ECPA24_RS10265

10. Cysteine Desulfhydrase (CYSDS), EC 4.4.1.1
   L-cysteine + H2O => Hydrogen sulfide + Ammonium + Pyruvate  (cytosol)
   Genes: ECPA24_RS07460

11. cysteine synthase (CYSS), EC 2.5.1.47
   O-Acetyl-L-serine + Hydrogen sulfide => Acetate + L-cysteine + H+  (cytosol)
   Genes: 1005499.3.3042_5.peg or 1005499.3.3048_7.peg

12. O-Acetyl-L-homoserine succinate-lyase (adding cysteine) (METB1), EC 2.5.1.48
   O-Acetyl-L-homoserine + L-cysteine => Acetate + L-cystathionine + H+  (cytosol)
   Genes: 1005499.3.4664.peg

13. O-succinylhomoserine lyase reversible (SHSL1r), EC 4.2.99.9
   L-cysteine + O-Succinyl-L-homoserine <=> L-cystathionine + H+ + Succinate  (cytosol)
   Genes: ECPA24_RS02590

14. O-succinylhomoserine lyase (elimination), reversible (SHSL4r), EC 4.2.99.9
   H2O + O-Succinyl-L-homoserine <=> 2-Oxobutanoate + H+ + Ammonium + Succinate  (cytosol)
   Genes: ECPA24_RS02590

15. 5 methyltetrahydropteroyltriglutamate homocysteine S methyltransferase (MTHPTGHM), EC 2.1.1.14
   5 Methyltetrahydropteroyltri L glutamate + L-homocysteine => L-methionine + Tetrahydropteroyltri L glutamate  (cytosol)
   Genes: 1005499.3.4546_18.peg

16. homoserine O-succinyltransferase (HSST), EC 2.3.1.46
   L-homoserine + Succinyl-CoA => CoA + O-Succinyl-L-homoserine  (cytosol)
   Genes: 1005499.3.4727.peg

17. RE3009C
   Phosphoadenosine phosphosulfate + Reduced thioredoxin => 2 H+ + adenosine 3,5-bismonophosphate(4-) + Sulfite + Oxidized thioredoxin  (cytosol)
   Genes: ECPA24_RS08730 and unknown gene

18. Serine acetyltransferase (EC 2.3.1.30) (SERATi)
   Acetyl-CoA + L-serine => O-Acetyl-L-serine + CoA  (cytosol)
   Genes: 1005499.3.2398_1.peg or 1005499.3.4291_1.peg or 1005499.3.433_4.peg

19. 2-keto-4-methylthiobutyrate transamination (UNK3), EC 2.6.1.5, 2.6.1.57
   2-keto-4-methylthiobutyrate + L-glutamate => 2-Oxoglutarate + L-methionine  (cytosol)
   Genes: ECPA24_RS21655

20. L-Serine Ammonia-Lyase Ec:4.3.1.17 (r0060)
   L-serine => Ammonium + Pyruvate  (cytosol)
   Genes: (ECPA24_RS06885 or ECPA24_RS08540 or ECPA24_RS13800) and (ECPA24_RS13800 or ECPA24_RS08540 or ECPA24_RS06885)